Transport, extracellular in an organism or community that the file does not name
Subsystem of P3_E8 (Mvgnu/glyclact), a genome-scale metabolic model of an organism or community that the file does not name. It holds 31 reactions and 19 genes.
The model file names no subsystems; reactions are grouped by the subsystem or pathway that their identifiers have in BiGG, VMH, KEGG or MetaCyc, so a group may be only a fragment of its pathway.

reaction | equation | compartment | EC | gene rule | PMID
2MBALDt: 2 Methylbutanal transport  extracellular | 2 methylbutyraldehyde [cytosol] <=> 2 methylbutyraldehyde [extracellular space] | several | - | - | -
ACALDt: Acetaldehyde reversible transport | Acetaldehyde [extracellular space] <=> Acetaldehyde [cytosol] | several | - | none (spontaneous) | -
ACMANApts: N-acetyl-D-mannosamine transport via PTS | N-Acetyl-D-mannosamine [extracellular space] + Phosphoenolpyruvate [cytosol] => N-Acetyl-D-mannosamine 6-phosphate [cytosol] + Pyruvate [cytosol] | several | - | PINHENFL_00529 | -
AKGt2r: 2 oxoglutarate reversible transport via symport | 2-Oxoglutarate [extracellular space] + H+ [extracellular space] => 2-Oxoglutarate [cytosol] + H+ [cytosol] | several | - | PINHENFL_04316 | -
ARAB_Dt: D arabinose reversible transport | D Arabinose [extracellular space] <=> D Arabinose [cytosol] | several | - | - | -
ARGt5r: ARGtiDF | L-Arginine [extracellular space] <=> L-Arginine [cytosol] | several | - | PINHENFL_00399 | -
BZt: Benzoate transport (diffusion) | Benzoate [extracellular space] <=> Benzoate [cytosol] | several | - | none (spontaneous) | -
CO2t: CO2 transporter via diffusion | CO2 [extracellular space] <=> CO2 [cytosol] | several | - | none (spontaneous) | -
CYSt2r: L cysteine reversible transport via proton symport | L-Cysteine [extracellular space] + H+ [extracellular space] => L-Cysteine [cytosol] + H+ [cytosol] | several | - | PINHENFL_03751 | -
DRIBabc: Deoxyribose transport via ABC system | ATP [cytosol] + Deoxyribose [extracellular space] + H2O [cytosol] => ADP [cytosol] + Deoxyribose [cytosol] + H+ [cytosol] + Phosphate [cytosol] | several | - | PINHENFL_00602 and PINHENFL_04595 and PINHENFL_04596 | -
FE2t: Iron  II  transport | Fe2+ [extracellular space] => Fe2+ [cytosol] | several | - | PINHENFL_00717 or PINHENFL_01412 or PINHENFL_03300 | -
FRUpts2: Fructose transport via PEP:Pyr PTS (f6p generating) | D-Fructose [extracellular space] + Phosphoenolpyruvate [cytosol] => D-Fructose 6-phosphate [cytosol] + Pyruvate [cytosol] | several | - | PINHENFL_00423 | -
FUMt2_2: Fumarate transport via proton symport (2 H) | Fumarate [extracellular space] + 2 H+ [extracellular space] => Fumarate [cytosol] + 2 H+ [cytosol] | several | - | PINHENFL_04379 | -
GUAt: Guanine transport | Guanine [extracellular space] <=> Guanine [cytosol] | several | - | PINHENFL_03915 | -
H2Ot: H2O transport via diffusion | H2O [extracellular space] <=> H2O [cytosol] | several | - | none (spontaneous) | -
Kt2r: Potassium reversible transport  via proton symport | H+ [extracellular space] + Potassium [extracellular space] => H+ [cytosol] + Potassium [cytosol] | several | - | PINHENFL_00408 | -
LYSt5r: LYStiDF | L-Lysine [extracellular space] <=> L-Lysine [cytosol] | several | - | PINHENFL_00399 | -
MALt2_2: Malate transport via proton symport (2 H) | 2 H+ [extracellular space] + L-Malate [extracellular space] => 2 H+ [cytosol] + L-Malate [cytosol] | several | - | PINHENFL_04379 | -
NAt3_1: Sodium proton antiporter  HNA is 11 | H+ [extracellular space] + Sodium [cytosol] => H+ [cytosol] + Sodium [extracellular space] | several | - | PINHENFL_04410 | -
NOt: NO transport (diffusion) | Nitric oxide [extracellular space] <=> Nitric oxide [cytosol] | several | - | - | -
OCDCEAt: Octadecenoate  n C181  transport in via uniport | Octadecenoate (n-C18:1) [extracellular space] <=> Octadecenoate (n-C18:1) [cytosol] | several | - | - | -
ORNt: Ornithine transport via diffusion | Ornithine [extracellular space] <=> Ornithine [cytosol] | several | - | PINHENFL_00399 | -
PACALDt: Phenylacetaldehyde transport  extracellular | Phenylacetaldehyde [cytosol] <=> Phenylacetaldehyde [extracellular space] | several | - | - | -
PHEMEt: Heme transport | Protoheme [extracellular space] <=> Protoheme [cytosol] | several | - | - | -
PROt2r: L proline reversible transport via proton symport | H+ [extracellular space] + L-Proline [extracellular space] => H+ [cytosol] + L-Proline [cytosol] | several | - | PINHENFL_00137 or PINHENFL_02975 | -
PYRt2: Pyruvate transport in via proton symport | H+ [extracellular space] + Pyruvate [extracellular space] => H+ [cytosol] + Pyruvate [cytosol] | several | - | PINHENFL_01441 | -
SPMDt3i: Spermidine transport in via proton antiport | H+ [extracellular space] + Spermidine [cytosol] => H+ [cytosol] + Spermidine [extracellular space] | several | - | PINHENFL_02684 | -
THYMt: Thymine reversible transport via facilated diffusion | Thymine [extracellular space] <=> Thymine [cytosol] | several | - | PINHENFL_03915 | -
URAt: Uracil transport via facilated diffusion | Uracil [extracellular space] <=> Uracil [cytosol] | several | - | PINHENFL_03915 | -
XYLt: D xylose reversible transport | D-Xylose [extracellular space] <=> D-Xylose [cytosol] | several | - | - | -
r2535: Major Facilitator(MFS) TCDB:2.A.1.44.1 | L-Homoserine [extracellular space] <=> L-Homoserine [cytosol] | several | - | - | -